EMBL GEMs Treponema socranskii subsp paredis ATCC 35535: Glutamate metabolism
Organism: Treponema socranskii subsp paredis ATCC 35535
3 reactions and 2 genes.
The model file names no subsystems; reactions are grouped by the subsystem or pathway that their identifiers have in BiGG, VMH, KEGG or MetaCyc, so a group may be only a fragment of its pathway.

- ATP + L-Glutamate + Ammonium -> ADP + L-Glutamine + H+ + Phosphate in the cytosol. Glutamine synthetase (EC 6.3.1.2), encoded by WP_016521377.1.
- L-Glutamate + H2O + NAD+ -> 2-Oxoglutarate + H+ + NADH + Ammonium in the cytosol. Glutamate dehydrogenase  NAD (EC 1.4.1.4), encoded by WP_016520902.1.
- L-Glutamate + H2O + NADP+ <-> 2-Oxoglutarate + H+ + NADPH + Ammonium in the cytosol. Glutamate dehydrogenase (NADP) (EC 1.4.1.4), encoded by WP_016520902.1.